Vitamin B6 metabolism in Klebsiella pneumoniae KP 11
Subsystem of AGORA2 Klebsiella pneumoniae KP 11, a genome-scale metabolic model of Klebsiella pneumoniae KP 11, version 2.01. It holds 15 reactions and 31 genes.
Reactions are grouped by the subsystem they have in other AGORA2 strains.

- D-Erythrose 4-phosphate + H2O + NAD+ ⇌ 4-Phospho-D-erythronate + 2 H+ + NADH in the cytoplasm. Erythrose 4-phosphate dehydrogenase (EC 1.2.1.72), encoded by 1284834.3.4780.peg.
- 4-Phospho-D-erythronate + NAD+ ⇌ H+ + NADH + 2-Oxo-3-hydroxy-4-phosphobutanoate in the cytoplasm. Erythronate 4-phosphate (4per) dehydrogenase (EC 1.1.1.290), encoded by 1284834.3.2904_3.peg or 1284834.3.3256_4.peg or 1284834.3.3766_4.peg or 1284834.3.4843_4.peg or 1284834.3.939_4.peg or 1284834.3.966_4.peg or 1284834.3.967_4.peg.
- L-glutamate + 2-Oxo-3-hydroxy-4-phosphobutanoate ⇌ 2-Oxoglutarate + O-Phospho-4-hydroxy-L-threonine in the cytoplasm. O-Phospho-4-hydroxy-L-threonine:2-oxoglutarate aminotransferase (EC 2.6.1.52), encoded by 1284834.3.3209.peg.
- H2O + O-Phospho-4-hydroxy-L-threonine → 4-Hydroxy-L-threonine + phosphate in the cytoplasm. 4-Hydroxy-L-threonine synthase (EC 4.2.3.1), encoded by WP_002887863.1 or HK52_RS01070.
- NAD+ + O-Phospho-4-hydroxy-L-threonine ⇌ 2-Amino-3-oxo-4-phosphonooxybutyrate + H+ + NADH in the cytoplasm. NAD-dependent threonine 4-phosphate dehydrogenase (EC 1.1.1.262), encoded by 1284834.3.4847_7.peg or 1284834.3.5003_7.peg or 1284834.3.5271_6.peg.
- 2-Amino-3-oxo-4-phosphonooxybutyrate + H+ → 3-Amino-2-oxopropyl phosphate + CO2 in the cytoplasm. 4-hydroxythreonine-4-phosphate dehydrogenase (EC 1.1.1.262), encoded by HK52_RS01305 or WP_004179336.1 or HK52_RS03440 or HK52_RS02650 or WP_004151623.1.
- 3-Amino-2-oxopropyl phosphate + 1-deoxy-D-xylulose 5-phosphate → 2 H2O + H+ + Pyridoxine 5-phosphate + phosphate in the cytoplasm. pyridoxine 5-phosphate synthase (EC 2.6.99.2), encoded by 1284834.3.1521.peg.
- O2 + Pyridoxine 5-phosphate → Hydrogen peroxide + Pyridoxal 5-phosphate in the cytoplasm. Pyridoxine 5-Phosphate Oxidase (EC 1.4.3.5), encoded by 1284834.3.3634.peg.
- H2O + Pyridoxal 5-phosphate → phosphate + Pyridoxal in the cytoplasm. Pyridoxal 5-Phosphate Phosphatase (EC 3.1.3.74), encoded by 1284834.3.1762_16.peg.
- ATP + Pyridoxal → ADP + H+ + Pyridoxal 5-phosphate in the cytoplasm. Pyridoxal Kinase (EC 2.7.1.35), encoded by 1284834.3.1395_11.peg or 1284834.3.3632_11.peg.
- NAD+ + Pyridoxine 5-phosphate → H+ + NADH + Pyridoxal 5-phosphate in the cytoplasm. pyridoxine 5-phosphate oxidase (anaerboic (EC 1.4.3.5), no gene assigned.
- NAD+ + O-Phospho-4-hydroxy-L-threonine ⇌ 3-Amino-2-oxopropyl phosphate + CO2 + NADH in the cytoplasm. 4-(phosphonooxy)threonine:NAD oxidoreductase, encoded by HK52_RS03440 or HK52_RS02650 or WP_004151623.1 or HK52_RS01305 or WP_004179336.1.
- ATP + Pyridoxamine → ADP + H+ + Pyridoxamine 5-phosphate in the cytoplasm. Pyridoxamine Kinase (EC 2.7.1.35), encoded by HK52_RS09350 or HK52_RS20380 or WP_002907739.1 or WP_002887853.1 or HK52_RS01065.
- H2O + O2 + Pyridoxamine 5-phosphate → Hydrogen peroxide + Ammonium + Pyridoxal 5-phosphate in the cytoplasm. Pyridoxamine 5-Phosphate Oxidase (EC 1.4.3.5), encoded by WP_020803789.1 or HK52_RS09340.
- ATP + Pyridoxine → ADP + H+ + Pyridoxine 5-phosphate in the cytoplasm. Pyridoxine Kinase (EC 2.7.1.35), encoded by WP_002907739.1 or HK52_RS20380 or HK52_RS09350 or WP_002887853.1 or HK52_RS01065.